One subsystem of blankName (saracardoso/Metabolic_Models), a genome-scale metabolic model of Homo sapiens: 28 reactions and 10 genes.

1. MAR02117, EC 1.14.13.-
   H+ + NADPH + O2 + vitamin D3 → calcidiol + H2O + NADP+  (mitochondria)
   Genes: CYP2E1 or CYP27A1
   Evidence: PMID 7937829 Closed in the default model.

2. MAR02130, EC 1.14.13.-
   23s,25-dihydroxyvitamin D3 + H2O + NADP+ ⇌ calcidiol + H+ + NADPH + O2  (mitochondria)
   Genes: COQ6 or CYP2E1 or CYP4V2
   Evidence: PMID 11012668

3. MAR02138, EC 1.14.13.126
   calcidiol + H+ + NADPH + O2 → (24R)-24,25-dihydroxycalciol + H2O + NADP+  (mitochondria)
   Genes: CYP24A1
   Evidence: PMID 12466393, 12485911 Closed in the default model.

4. MAR02140, EC 1.14.13.126
   (24R)-24,25-dihydroxycalciol + H+ + NADH + O2 → calcitetrol + H2O + NAD+  (mitochondria)
   Genes: CYP24A1 Closed in the default model.

5. MAR02143, EC 1.14.13.-
   calcitetrol + H+ + NADPH + O2 → 24-oxo-1alpha,25-dihydroxyvitamin D3 + 2 H2O + NADP+  (mitochondria)
   Genes: COQ6 or CYP2E1 or CYP4V2

6. MAR02145, EC 1.14.13.-
   24-oxo-1alpha,25-dihydroxyvitamin D3 + H+ + NADPH + O2 → 24-oxo-1alpha,23,25-trihydroxyvitamin D3 + H2O + NADP+  (mitochondria)
   Genes: COQ6 or CYP2E1 or CYP4V2
   Evidence: PMID 11012668

7. MAR08006
   (24R)-24,25-dihydroxycalciol + H+ + NADPH + O2 → calcitetrol + H2O + NADP+  (mitochondria) Closed in the default model.

8. RE1309M, EC 3.4.24.16
   (24R)-24,25-dihydroxycalciol + H+ + NADH + O2 → 23S,25,26-trihydroxyvitamin D3 + H2O + NAD+  (mitochondria)
   Genes: CYP24A1
   Evidence: PMID 11012668 Closed in the default model.

9. MAR02134, EC 1.14.13.-
   23S,25,26-trihydroxyvitamin D3 + O2 → 25-hydroxyvitamin D3-26,23-lactol + H2O2  (mitochondria)
   Genes: COQ6 or CYP2E1 or CYP4V2
   Evidence: PMID 11012668

10. MAR02136, EC 1.14.13.-
   25-hydroxyvitamin D3-26,23-lactol + O2 → 25-hydroxyvitamin D3-26,23-lactone + H2O2  (mitochondria)
   Genes: COQ6 or CYP2E1 or CYP4V2
   Evidence: PMID 11012668

11. MAR08008
   calcidiol + H+ + NADPH + O2 → calcitriol + H2O + NADP+  (mitochondria)
   Genes: LRP2 and CUBN and CYP27B1 and GC Closed in the default model.

12. MAR02132, EC 1.14.13.-
   23s,25-dihydroxyvitamin D3 + H+ + NADH + O2 → 23S,25,26-trihydroxyvitamin D3 + H2O + NAD+  (mitochondria)
   Genes: COQ6 or CYP2E1 or CYP4V2
   Evidence: PMID 11012668

13. MAR07996, EC 1.14.13.15
   H+ + NADPH + O2 + vitamin D2 → 25-hydroxyvitamin D2 + H2O + NADP+  (mitochondria)
   Genes: CYP27A1

14. MAR07999, EC 1.14.13.126
   25-hydroxyvitamin D2 + H+ + NADPH + O2 → 24R,25-dihyoxyvitamin D2 + H2O + NADP+  (mitochondria)
   Genes: CYP24A1

15. MAR08004
   25-hydroxyvitamin D2 + H+ + NADPH + O2 → 1-alpha,25-dihydroxyvitamin D2 + H2O + NADP+  (mitochondria)
   Genes: LRP2 and CUBN and CYP27B1 and GC Closed in the default model.

16. MAR08011
   previtamin D3 → provitamin D3  (cytosol) Closed in the default model.

17. MAR02114
   provitamin D3 → vitamin D3  (cytosol)

18. MAR02115, EC 1.14.13.159
   H+ + NADPH + O2 + vitamin D3 → calcidiol + H2O + NADP+  (cytosol)
   Genes: CYP2R1
   Evidence: PMID 15465040, 7937829

19. MAR02118, EC 1.14.13.13
   calcidiol + H+ + NADPH + O2 → calcitriol + H2O + NADP+  (cytosol)
   Genes: LRP2 and CUBN and CYP27B1 and GC
   Evidence: PMID 11856765, 12855575

20. MAR02129, EC 1.14.13.-
   calcidiol + H+ + NADPH + O2 → 23s,25-dihydroxyvitamin D3 + H2O + NADP+  (cytosol)
   Genes: COQ6 or CYP2E1 or CYP4V2
   Evidence: PMID 11012668

21. MAR02131, EC 1.14.13.-
   23s,25-dihydroxyvitamin D3 + H+ + NADH + O2 → 23S,25,26-trihydroxyvitamin D3 + H2O + NAD+  (cytosol)
   Genes: COQ6 or CYP2E1 or CYP4V2
   Evidence: PMID 11012668

22. MAR02133, EC 1.14.13.-
   23S,25,26-trihydroxyvitamin D3 + O2 → 25-hydroxyvitamin D3-26,23-lactol + H2O2  (cytosol)
   Genes: COQ6 or CYP2E1 or CYP4V2
   Evidence: PMID 11012668

23. MAR02135, EC 1.14.13.-
   25-hydroxyvitamin D3-26,23-lactol + O2 → 25-hydroxyvitamin D3-26,23-lactone + H2O2  (cytosol)
   Genes: COQ6 or CYP2E1 or CYP4V2
   Evidence: PMID 11012668

24. MAR02137, EC 1.14.13.126
   calcidiol + H+ + NADPH + O2 → (24R)-24,25-dihydroxycalciol + H2O + NADP+  (cytosol)
   Genes: CYP24A1
   Evidence: PMID 12466393, 12485911

25. MAR02139, EC 1.14.13.126
   (24R)-24,25-dihydroxycalciol + H+ + NADH + O2 → calcitetrol + H2O + NAD+  (cytosol)
   Genes: CYP24A1

26. MAR02142, EC 1.14.13.-
   calcitetrol + H+ + NADPH + O2 → 24-oxo-1alpha,25-dihydroxyvitamin D3 + 2 H2O + NADP+  (cytosol)
   Genes: COQ6 or CYP2E1 or CYP4V2

27. MAR02144, EC 1.14.13.-
   24-oxo-1alpha,25-dihydroxyvitamin D3 + H+ + NADPH + O2 → 24-oxo-1alpha,23,25-trihydroxyvitamin D3 + H2O + NADP+  (cytosol)
   Genes: COQ6 or CYP2E1 or CYP4V2
   Evidence: PMID 11012668

28. MAR08014
   previtamin D3 → vitamin D3  (cytosol) Closed in the default model.

Subsystem: Vitamin D metabolism